One subsystem of Lactobacillus acetotolerans DSM 20749 = JCM 3825 (Tjmoutinho/Lactobacillus), a genome-scale metabolic model of Lactobacillus acetotolerans DSM 20749 = JCM 3825: 6 reactions and 7 genes.
The model file names no subsystems; reactions are grouped by the subsystem or pathway that their identifiers have in BiGG, VMH, KEGG or MetaCyc, so a group may be only a fragment of its pathway.

1. L-glutamate 5-semialdehyde dehydratase (spontaneous)
   L-Glutamate5-semialdehyde -> H2O + H+ + 1-Pyrroline-5-carboxylate  (cytosol)

2. L-Proline:NADP+ 5-oxidoreductase, EC 1.5.1.2
   NADP + L-Proline <-> NADPH + 2 H+ + 1-Pyrroline-5-carboxylate  (cytosol)
   Genes: 1423714_._3_._peg_._2527

3. L-Proline:NAD+ 5-oxidoreductase, EC 1.5.1.2
   NAD + L-Proline <-> NADH + 2 H+ + 1-Pyrroline-5-carboxylate  (cytosol)
   Genes: 1423714_._3_._peg_._2527

4. carbamoyl-phosphate:N2-acetyl-L-ornithine carbamoyltransferase, EC 2.1.3.9
   Carbamoylphosphate + N-Acetylornithine -> Phosphate + H+ + N-Acetyl-L-citrulline  (cytosol)
   Genes: 1423714_._3_._peg_._1979

5. L-Arginine:4-aminobutanoate amidinotransferase, EC 2.1.4.1
   L-Arginine + GABA <-> Ornithine + 4-Guanidinobutanoate  (cytosol)
   Genes: 1423714_._3_._peg_._1980 or 1423714_._3_._peg_._1981

6. Agmatine iminohydrolase, EC 3.5.3.12
   H2O + Agmatine -> NH3 + N-Carbamoylputrescine  (cytosol)
   Genes: 1423714_._3_._peg_._1265 or 1423714_._3_._peg_._1266 or 1423714_._3_._peg_._1275

Subsystem: Arginine and proline metabolism